AGORA2 Streptococcus agalactiae GB00003: Purine synthesis
Organism: Streptococcus agalactiae GB00003
11 reactions and 10 genes.

- N6-(1,2-Dicarboxyethyl)-AMP <=> AMP + Fumarate in the cytosol. adenylsuccinate lyase (EC 4.3.2.2), encoded by (SAG0301_RS119835 or WP_000572890.1) or (WP_000572890.1 or SAG0301_RS119835).
- (S)-2-[5-Amino-1-(5-phospho-D-ribosyl)imidazole-4-carboxamido]succinate <=> 5-Amino-1-(5-Phospho-D-ribosyl)imidazole-4-carboxamide + Fumarate in the cytosol. adenylosuccinate lyase (EC 4.3.2.2), encoded by (SAG0301_RS119835 or WP_000572890.1) or (WP_000572890.1 or SAG0301_RS119835).
- 10-Formyltetrahydrofolate + 5-Amino-1-(5-Phospho-D-ribosyl)imidazole-4-carboxamide <=> 5-Formamido-1-(5-phospho-D-ribosyl)imidazole-4-carboxamide + 5,6,7,8-Tetrahydrofolate in the cytosol. Phosphoribosylaminoimidazolecarboxamide Formyltransferase (EC 2.1.2.3), encoded by 1154892.3.443_12.peg.
- H2O + IMP <=> 5-Formamido-1-(5-phospho-D-ribosyl)imidazole-4-carboxamide in the cytosol. IMP Cyclohydrolase (EC 2.1.2.3, 3.5.4.10), encoded by 1154892.3.443_12.peg.
- L-glutamine + H2O + 5-Phospho-alpha-D-ribose 1-diphosphate => L-glutamate + Diphosphate + 5-Phospho-beta-D-ribosylamine in the cytosol. Glutamine Phosphoribosyldiphosphate Amidotransferase (EC 2.4.2.14), encoded by 1154892.3.447.peg.
- ATP + Glycine + 5-Phospho-beta-D-ribosylamine => ADP + N1-(5-Phospho-D-ribosyl)glycinamide + H+ + phosphate in the cytosol. phosphoribosylglycinamide synthetase (EC 6.3.4.13), encoded by 1154892.3.430.peg.
- 10-Formyltetrahydrofolate + N1-(5-Phospho-D-ribosyl)glycinamide => N2-Formyl-N1-(5-phospho-D-ribosyl)glycinamide + H+ + 5,6,7,8-Tetrahydrofolate in the cytosol. phosphoribosylglycinamide formyltransferase, irreversible (EC 2.1.2.2), encoded by 1154892.3.445_3.peg.
- ATP + N2-Formyl-N1-(5-phospho-D-ribosyl)glycinamide + L-glutamine + H2O => ADP + 2-(Formamido)-N1-(5-phospho-D-ribosyl)acetamidine + L-glutamate + H+ + phosphate in the cytosol. Phosphoribosylformylglycinamidine Synthase (EC 6.3.5.3), encoded by 1154892.3.448_5_6.peg or 1154892.3.448_5_6.peg.
- ATP + 2-(Formamido)-N1-(5-phospho-D-ribosyl)acetamidine => ADP + 5-amino-1-(5-phospho-D-ribosyl)imidazole + 2 H+ + phosphate in the cytosol. phosphoribosylaminoimidazole synthase (EC 6.3.3.1), encoded by 1154892.3.446_8.peg.
- 5-amino-1-(5-phospho-D-ribosyl)imidazole + ATP + Bicarbonate => 5-amino-1-(5-phospho-D-ribosyl)imidazole-4-carboxylate + ADP + H+ + phosphate in the cytosol. Phosphoribosylaminoimidazole carboxylase (EC 4.1.1.21), encoded by 1154892.3.428_15.peg.
- 5-amino-1-(5-phospho-D-ribosyl)imidazole-4-carboxylate + L-aspartate + ATP => (S)-2-[5-Amino-1-(5-phospho-D-ribosyl)imidazole-4-carboxamido]succinate + ADP + H+ + phosphate in the cytosol. phosphoribosylaminoimidazolesuccinocarboxamide synthase (EC 6.3.2.6), encoded by 1154892.3.449_10.peg.

Genes: SAG0301_RS119835, WP_000572890.1, 1154892.3.443_12.peg, 1154892.3.428_15.peg, 1154892.3.445_3.peg, 1154892.3.447.peg, 1154892.3.430.peg, 1154892.3.446_8.peg, 1154892.3.449_10.peg, 1154892.3.448_5_6.peg